One subsystem of 796_or_mb1_mdr_rdr_dp_mb2_lib_bz_fix (JorgeAEP/JorgeEspejel_MasterThesis), a genome-scale metabolic model of an organism or community that the file does not name: 4 reactions and 3 genes.
The model file names no subsystems; reactions are grouped by the subsystem or pathway that their identifiers have in BiGG, VMH, KEGG or MetaCyc, so a group may be only a fragment of its pathway.

1. Dehydrogluconokinase, EC 2.7.1.13
   2-Dehydro-D-gluconate + ATP + 2 H+ → 6-Phospho-2-dehydro-D-gluconate + ADP  (cytosol)

2. Phosphogluconate 2 dehydrogenase, EC 1.1.1.43
   6-Phospho-2-dehydro-D-gluconate + NADPH ⇌ 6-Phospho-D-gluconate + 2 H+ + NADP+  (cytosol)
   Genes: CPMLCC_00180

3. Gluconate 2 dehydrogenase  periplasm
   D-Gluconate [periplasm] + Ubiquinone-8 [cytosol] ⇌ 2-Dehydro-D-gluconate [periplasm] + Ubiquinol-8 [cytosol]
   Genes: CPMLCC_00097 and CPMLCC_00946

4. PDH2
   CoA + FMN + H+ + Pyruvate → Acetyl-CoA + CO2 + Reduced FMN  (cytosol)

Subsystem: Glycolysis